UMP biosynthesis II in an organism or community that the file does not name
Subsystem of filtered-Reactions.tbl (DriesClose/Validation-PaRMMoSaHN), a genome-scale metabolic model of an organism or community that the file does not name. It holds 11 reactions and 7 genes.

- H2O + 2 ATP + L-Glutamine + H2CO3 => Phosphate + 2 H+ + 2 ADP + L-Glutamate + Carbamoylphosphate in the cytosol. hydrogen-carbonate:L-glutamine amido-ligase (ADP-forming, carbamate-phosphorylating) (EC 6.3.5.5, 2.7.2.9), encoded by MAHDIM_07725 and MAHDIM_09030. KEGG R00575; MetaNetX MNXR96485.
- Carbamoylphosphate + L-Aspartate <=> Phosphate + H+ + N-Carbamoyl-L-aspartate in the cytosol. Carbamoyl-phosphate:L-aspartate carbamoyltransferase (EC 2.1.3.2), no gene assigned. KEGG R01397; MetaNetX MNXR96080.
- H2O + S-Dihydroorotate <=> H+ + N-Carbamoyl-L-aspartate in the cytosol. (S)-Dihydroorotate amidohydrolase (EC 3.5.2.3), encoded by MAHDIM_06145. KEGG R01993; MetaNetX MNXR97428.
- 2 ATP + NH3 + H2CO3 => Phosphate + 2 H+ + 2 ADP + Carbamoylphosphate in the cytosol. rxn07456 (EC 6.3.5.5, 2.7.2.9), encoded by MAHDIM_07725 and MAHDIM_09030. KEGG R07641; MetaNetX MNXR96486.
- S-Dihydroorotate + Ubiquinone-8 => Orotate + Ubiquinol-8 in the cytosol. (S)-dihydroorotate:quinone oxidoreductase (EC 1.3.98.1, 1.3.3.1), encoded by MAHDIM_08405.
- PRPP + Orotate => PPi + H+ + Orotidylic acid in the cytosol. Orotidine-5'-phosphate:diphosphate phospho-alpha-D-ribosyl-transferase (EC 2.4.2.10), encoded by MAHDIM_06140. KEGG R01870; MetaNetX MNXR102231.
- H+ + Orotidylic acid => CO2 + UMP in the cytosol. orotidine-5'-phosphate carboxy-lyase (UMP-forming) (EC 4.1.1.23), encoded by MAHDIM_07645. KEGG R00965; MetaNetX MNXR102190.
- S-Dihydroorotate + Menaquinone 8 => Orotate + Menaquinol 8 in the cytosol. dihydroorotic acid (menaquinone-8) (EC 1.3.98.1, 1.3.3.1), encoded by MAHDIM_07650 or MAHDIM_08405.
- PRPP + 5-FU => PPi + 5-Fluorouridine monophosphate in the cytosol. 5-fluorouridine monophosphate:diphosphate phospho-alpha-D-ribosyl-transferase (EC 2.4.2.10), encoded by MAHDIM_06140. KEGG R08231; MetaNetX MNXR95071.
- Fumarate + S-Dihydroorotate => Orotate + Succinate in the cytosol. Fumarate dependent DHORD (EC 1.3.98.1, 1.3.3.1), encoded by MAHDIM_07650 or MAHDIM_08405. KEGG R01867; MetaNetX MNXR97425.
- O2 + S-Dihydroorotate => H2O2 + Orotate in the cytosol. Dihydroorotate dehydrogenase (EC 1.3.98.1, 1.3.3.1), encoded by MAHDIM_07650 or MAHDIM_08405.

Genes: MAHDIM_07725, MAHDIM_09030, MAHDIM_07645, MAHDIM_06140, MAHDIM_06145, MAHDIM_08405, MAHDIM_07650